Sulfur Metabolism (SMP0440601)

Organism: Cronobacter sakazakii ATCC BAA-894
Category: Metabolite Pathway / Metabolic
Propagated by homology from SMP0000939

Summary
The sulfur metabolism pathway starts in three possible ways. The first is the uptake of sulfate through an active transport reaction via a sulfate transport system containing an ATP-binding protein which hydrolyses ATP. Sulfate is converted by the sulfate adenylyltransferase enzymatic complex to adenosine phosphosulfate through the addition of adenine from a molecule of ATP, along with one phosphate group. Adenosine phosphosulfate is further converted to phoaphoadenosine phosphosulfate through an ATP hydrolysis and dehydrogenation reaction by the adenylyl-sulfate kinase. Phoaphoadenosine phosphosulfate is finally dehydrogenated and converted to sulfite by phosphoadenosine phosphosulfate reductase. This reaction requires magnesium, and adenosine 3',5'-diphosphate is the bi-product. A thioredoxin is also oxidized. Sulfite can also be produced from the dehydrogenation of cyanide along with the conversion of thiosulfate to thiocyanate by the thiosulfate sulfurtransferase enzymatic complex. Sulfite next undergoes a series of reactions that lead to the production of pyruvic acid, which is a precursor for pathways such as gluconeogenesis. The first reaction in this series is the conversion of sulfite to hydrogen sulfide through hygrogenation and the deoxygenation of sulfite to form a water molecule. The reaction is catalyzed by the sulfite reductase [NADPH] flavoprotein alpha and beta components. Siroheme, 4Fe-4S, flavin mononucleotide, and FAD function as cofactors or prosthetic groups. Hydrogen sulfide next undergoes dehydrogenation in a reversible reaction to form L-Cysteine and acetic acid, via the cysteine synthase complex and the coenzyme pyridoxal 5'-phosphate. L-Cysteine is dehydrogenated and converted to 2-aminoacrylic acid (a bronsted acid) and hydrogen sulfide(which may be reused) by a larger enzymatic complex composed of cysteine synthase A/B, protein malY, cystathionine-β-lyase, and tryptophanase, along with the coenzyme pyridoxal 5'-phosphate. 2-aminoacrylic acid isomerizes to 2-iminopropanoate, which along with a water molecule and a hydrogen ion is lastly converted to pyruvic acid and ammonium in a spontaneous fashion. The second possible initial starting point for sulfur metabolism is the import of taurine(an alternate sulfur source) into the cytoplasm via the taurine ABC transporter complex. Taurine, oxoglutaric acid, and oxygen are converted to sulfite by the alpha-ketoglutarate-dependent taurine dioxygenase. Carbon dioxide, succinic acid, and aminoacetaldehyde are bi-products of this reaction. Sulfite next enters pyruvic acid synthesis as already described. The third variant of sulfur metabolism starts with the import of an alkyl sulfate into the cytoplasm via an aliphatic sulfonate ABC transporter complex which hydrolyses ATP. The alkyl sulfate is dehydrogenated and along with oxygen is converted to sulfite and an aldehyde by the FMNH2-dependent alkanesulfonate monooxygenase enzyme. Water and flavin mononucleotide(which is used in a subsequent reaction as a prosthetic group) are also produced. Sulfite is next converted to pyruvic acid by the process already described.